One subsystem of Lactobacillus plantarum strain NCU116 (Tjmoutinho/Lactobacillus), a genome-scale metabolic model of Lactiplantibacillus plantarum: 5 reactions and 4 genes.
The model file names no subsystems; reactions are grouped by the subsystem or pathway that their identifiers have in BiGG, VMH, KEGG or MetaCyc, so a group may be only a fragment of its pathway.

reaction | equation | compartment | EC | gene rule | PMID
beta-D-Galactosyl-1,4-beta-D-glucosylceramide galactohydrolase | H2O + LacCer <=> Galactose + Glucocerebroside | cytosol | 3.2.1.23 | 1590_._269_._peg_._1318 | -
beta-D-Galactosyl-1,4-beta-D-glucosylceramide galactohydrolase | H2O + LacCer <=> beta D-Galactose + Glucocerebroside | cytosol | 3.2.1.23 | 1590_._269_._peg_._1318 | -
Sphingomyelin cholinephosphohydrolase | H2O + Sphingomyelin <=> H+ + Ceramide + Phosphocholine | cytosol | 3.1.4.12 | 1590_._269_._peg_._1378 | -
Acylneuraminyl hydrolase | Neu5Ac + Cerebroside <=> H2O + GM4 | cytosol | 3.2.1.18 | 1590_._269_._peg_._1175 | -
CDPcholine:sphingosine cholinephosphotransferase | CDPcholine + Sphingoid <=> CMP + H+ + Sphingosyl-phosphocholine | cytosol | 2.7.8.10 | 1590_._269_._peg_._2740 | -

Subsystem: Sphingolipid metabolism